Others in Salmonella enterica subsp enterica serovar Paratyphi A str ATCC 9150
Subsystem of AGORA2 Salmonella enterica subsp enterica serovar Paratyphi A str ATCC 9150, a genome-scale metabolic model of Salmonella enterica subsp enterica serovar Paratyphi A str ATCC 9150, version 2.01. It holds 7 reactions and 10 genes.

- L-Carnitinyl-CoA <-> crotonobetainyl-CoA + Water in the cytosol. Carnityl-CoA dehydratse (EC 4.2.1.149), encoded by SEEPA511_RS18970 or WP_000004376.1.
- 2,3-Dihydroxybenzoate + ATP + proton -> (2,3-Dihydroxybenzoyl)adenylate + Diphosphate in the cytosol. 2,3-dihydroxybenzoate adenylate synthase (EC 2.7.7.58), encoded by SEEPA511_RS07750.
- L-Arginyl-Protein + Water + proton <-> Ammonium + Protein L-citrulline in the cytosol. Protein arginine iminohydrolase, encoded by SEEPA511_RS07375.
- Nicotinamide adenine dinucleotide phosphate + Protein dithiol <-> proton + Nicotinamide adenine dinucleotide phosphate - reduced + Protein disulfide in the cytosol. NADPH protein-disulfide oxidoreductase, encoded by SEEPA511_RS20910.
- Ubiquinone-8 + Tricarballylate -> cis-Aconitate + Ubiquinol-8 in the cytosol. Tricarballylate oxidase, encoded by SEEPA511_RS08210 and SEEPA511_RS08205.
- ATP + Dephospho-CoA + proton <-> Adenine + 2-(5-triphosphoribosyl)-3-dephospho-CoA in the cytosol. triphosphoribosyl-dephospho-CoA synthase, encoded by WP_000706208.1 or SEEPA511_RS17420.
- Water + Peptide-L-methionine + Oxidized thioredoxin <-> Peptide-L-methionine (R)-S-oxide + Reduced thioredoxin in the cytosol. Peptide-methionine thioredoxin-disulfide S-oxidoreductase, encoded by SEEPA511_RS11185.